One subsystem of bin21.mdl (vicru93/Community-scale-metabolic-modelling-in-AD), a genome-scale metabolic model of an organism or community that the file does not name: 6 reactions and 2 genes.
The model file names no subsystems; reactions are grouped by the subsystem or pathway that their identifiers have in BiGG, VMH, KEGG or MetaCyc, so a group may be only a fragment of its pathway.

1. (R)-2,3-Dihydroxy-3-methylbutanoate hydro-lyase, EC 4.2.1.9
   (2R)-2,3-dihydroxy-3-methylbutanoate -> H2O + 3-Methyl-2-oxobutanoate  (cytosol)
   Genes: bin21.fa_assembly.RAST.CDS.1400_mRNA and bin21.fa_assembly.RAST.CDS.1400

2. acetyl-CoA:3-methyl-2-oxobutanoate C-acetyltransferase (thioester-hydrolysing, carboxymethyl-forming), EC 4.1.3.12, 2.3.3.13
   H2O + Acetyl-CoA + 3-Methyl-2-oxobutanoate -> 2-Isopropylmalate + CoA + H+  (cytosol)

3. 2-Oxo-4-methyl-3-carboxypentanoate decarboxylation
   H+ + 2-isopropyl-3-oxosuccinate -> CO2 + 4MOP  (cytosol)

4. (S)-2-Aceto-2-hydroxybutanoate:NADP+ oxidoreductase (isomerizing), EC 5.4.99.3, 1.1.1.86
   2-Aceto-2-hydroxybutanoate -> (R)-3-Hydroxy-3-methyl-2-oxopentanoate  (cytosol)

5. (R)-2,3-Dihydroxy-3-methylpentanoate:NADP+ oxidoreductase (isomerizing), EC 1.1.1.86
   NADPH + H+ + (R)-3-Hydroxy-3-methyl-2-oxopentanoate -> NADP + 2,3-Dihydroxy-3-methylvalerate  (cytosol)

6. (R)-2,3-Dihydroxy-3-methylpentanoate hydro-lyase, EC 4.2.1.9
   2,3-Dihydroxy-3-methylvalerate -> H2O + 3MOP  (cytosol)
   Genes: bin21.fa_assembly.RAST.CDS.1400_mRNA and bin21.fa_assembly.RAST.CDS.1400

Subsystem: Valine, leucine and isoleucine biosynthesis